1319.3 (emmamglass/Bacterial_Pathogens_GENRE_Database): Glyoxylate and dicarboxylate metabolism
Organism: Streptococcus sp. 'group B'
5 reactions and 12 genes.
The model file names no subsystems; reactions are grouped by the subsystem or pathway that their identifiers have in BiGG, VMH, KEGG or MetaCyc, so a group may be only a fragment of its pathway.
The model names genes by KEGG entries, such as sag:SAG0704. These are probably homologs, not this organism's own genes.

- H2O + 2-Phosphoglycolate → Phosphate + Glycolate in the cytosol. Phosphoglycolate Phosphatase, Glyoxysomal (EC 3.1.3.18), encoded by sag:SAG0704 or nik:F5I99_09410 or rain:Rai3103_14500.
- NAD + Glycolate ⇌ NADH + Glyoxalate + H+ in the cytosol. Glycolate dehydrogenase (NAD) (EC 1.1.1.26, 1.1.1.29, 1.1.99.14), encoded by sags:SaSA20_1514.
- 4-Hydroxy-2-oxoglutarate ⇌ Glyoxalate + Pyruvate in the cytosol. 2-Keto-4-Hydroxyglutaric Aldolase (EC 4.1.3.16, 4.1.3.42), encoded by sag:SAG0700 or sagt:GBSCOH1_1700.
- NAD + Glycine + Tetrahydrofolate ⇌ 5-10-Methylenetetrahydrofolate + NADH + CO2 + NH3 in the cytosol. Aminomethyltransferase (EC 1.4.4.2, 1.8.1.4, 2.1.2.10), encoded by oih:OB1415 or sag:SAG0881 or led:BBK82_43710 or ckn:Calkro_1927 or sak:SAK_1148.
- 2 H2O2 → 2 H2O + O2 in the cytosol. CAT (EC 1.11.1.21, 1.11.1.6), encoded by rsa:RSal33209_0845.